1196166.3 (emmamglass/PATHGENN): Drug metabolism - other enzymes
Organism: Listeria monocytogenes serotype 1/2a str. 10-0813
5 reactions and 10 genes.
The model file names no subsystems; reactions are grouped by the subsystem or pathway that their identifiers have in BiGG, VMH, KEGG or MetaCyc, so a group may be only a fragment of its pathway.
Gene identifiers with a prefix, such as halp:DOS48_04445, appear to be sequence matches in KEGG and can belong to other species.

- 6-Thioinosine 5'-monophosphate + H2O + NAD <=> 6-Thioxanthine 5'-monophosphate + NADH + H+ in the cytosol. 6-thioinosine 5'-monophosphate:NAD+ oxidoreductase (EC 1.1.1.205), encoded by halp:DOS48_04445 or lmt:LMRG_02381 or lmo:lmo2758 or mif:Metin_1180.
- H2O + ATP + L-Glutamine + 6-Thioxanthine 5'-monophosphate <=> 6-Thioguanosine monophosphate + PPi + AMP + L-Glutamate + 3 H+ in the cytosol. 6-Thioxanthine 5'-Monophosphate:L-Glutamine Amido-Ligase (Amp-Forming) (EC 6.3.5.2), encoded by lpp:lpp2859 or lmt:LMRG_00558.
- 5'-Deoxy-5-fluorocytidine + H2O + H+ <=> Doxifluridine + NH3 in the cytosol. 5'-deoxy-5-fluorocytidine aminohydrolase (EC 3.5.4.5), encoded by sagp:V193_04415 or lmo:lmo1463.
- 5-Fluorouridine + ATP <=> 5-Fluorouridine monophosphate + ADP + H+ in the cytosol. ATP:5-fluorouridine 5'-phosphotransferase (EC 2.7.1.48), encoded by lmt:LMRG_01473.
- Floxuridine + ATP <=> 5-Fluorodeoxyuridine monophosphate + ADP + H+ in the cytosol. ATP:5-fluorodeoxyuridine 5'-phosphotransferase (EC 2.7.1.21), encoded by lmo:lmo2544.

Genes: halp:DOS48_04445, lmt:LMRG_02381, lmo:lmo2758, mif:Metin_1180, sagp:V193_04415, lmo:lmo1463, lpp:lpp2859, lmt:LMRG_00558, lmt:LMRG_01473, lmo:lmo2544